One subsystem of AGORA2 Escherichia coli H299, a genome-scale metabolic model of Escherichia coli H299, version 2.01: 1152 reactions (part 1 of 6).

1. 1,5-Diaminopentane diffusion extracellular to periplasm
   1,5-Diaminopentane [extracellular space] <-> 1,5-Diaminopentane [periplasm]

2. Lysine/Cadaverine antiporter, periplasmatic
   1,5-Diaminopentane [cytosol] + proton [periplasm] + L-lysine [periplasm] <-> 1,5-Diaminopentane [periplasm] + proton [cytosol] + L-lysine [cytosol]

3. L-lysine reversible transport via proton symport, periplasmatic
   proton [periplasm] + L-lysine [periplasm] <-> proton [cytosol] + L-lysine [cytosol]

4. L-lysine transport out via proton antiport (cytoplasm to extracellular), periplasmatic
   proton [periplasm] + L-lysine [cytosol] -> proton [cytosol] + L-lysine [periplasm]

5. L-lysine diffusion extracellular to periplasm
   L-lysine [extracellular space] <-> L-lysine [periplasm]

6. 1,5-Diaminopentane (cadaverine) export, periplasmatic
   1,5-Diaminopentane [cytosol] -> 1,5-Diaminopentane [periplasm]

7. 1-hydroxy S-ibuprofen-glucuronide diffusion extracellular to periplasm
   1-hydroxy S-ibuprofen-glucuronide [extracellular space] <-> 1-hydroxy S-ibuprofen-glucuronide [periplasm]

8. Glucuronate transport in via proton symport (in),1-hydroxy S-ibuprofen-glucuronide, periplasmatic
   1-hydroxy S-ibuprofen-glucuronide [periplasm] + proton [periplasm] -> 1-hydroxy S-ibuprofen-glucuronide [cytosol] + proton [cytosol]

9. beta-glucuronidase reaction product export,1-hydroxy S-ibuprofen, periplasmatic
   1-hydroxy S-ibuprofen [cytosol] -> 1-hydroxy S-ibuprofen [periplasm]

10. 1-hydroxy S-ibuprofen diffusion extracellular to periplasm
   1-hydroxy S-ibuprofen [extracellular space] <-> 1-hydroxy S-ibuprofen [periplasm]

11. 1-OH-midazolam-glucuronide diffusion extracellular to periplasm
   1-OH-midazolam-glucuronide [extracellular space] <-> 1-OH-midazolam-glucuronide [periplasm]

12. Glucuronate transport in via proton symport 1-OH-midazolam-glucuronide, periplasmatic
   1-OH-midazolam-glucuronide [periplasm] + proton [periplasm] -> 1-OH-midazolam-glucuronide [cytosol] + proton [cytosol]

13. beta-glucuronidase reaction product export 1-OH-midazolam, periplasmatic
   1-OH-midazolam [cytosol] -> 1-OH-midazolam [periplasm]

14. 1-OH-midazolam diffusion extracellular to periplasm
   1-OH-midazolam [extracellular space] <-> 1-OH-midazolam [periplasm]

15. 2-Dehydro-3-deoxy-D-gluconate diffusion extracellular to periplasm
   2-Dehydro-3-deoxy-D-gluconate [extracellular space] <-> 2-Dehydro-3-deoxy-D-gluconate [periplasm]

16. 2-dehydro-3-deoxy-D-gluconate transport via proton symport, reversible, periplasmatic
   2-Dehydro-3-deoxy-D-gluconate [periplasm] + proton [periplasm] <-> 2-Dehydro-3-deoxy-D-gluconate [cytosol] + proton [cytosol]

17. 2-Demethylmenaquinone 8 diffusion extracellular to periplasm
   2-Demethylmenaquinone 8 [extracellular space] <-> 2-Demethylmenaquinone 8 [periplasm]

18. 2-Demethylmenaquinone 8 uptake via ABC transporter, periplasmatic
   2-Demethylmenaquinone 8 [periplasm] + ATP [cytosol] + Water [cytosol] -> 2-Demethylmenaquinone 8 [cytosol] + ADP [cytosol] + proton [cytosol] + hydrogenphosphate [cytosol]

19. 2-hydroxy-atorvastatin-acyl-glucuronide diffusion extracellular to periplasm
   2-hydroxy-atorvastatin-acyl-glucuronide [extracellular space] <-> 2-hydroxy-atorvastatin-acyl-glucuronide [periplasm]

20. Glucuronate transport in via proton symport 2-hydroxy-atorvastatin-acyl-glucuronide, periplasmatic
   2-hydroxy-atorvastatin-acyl-glucuronide [periplasm] + proton [periplasm] -> 2-hydroxy-atorvastatin-acyl-glucuronide [cytosol] + proton [cytosol]

21. beta-glucuronidase reaction product export 2-hydroxy-atorvastatin-acid / ortho-hydroxy-atorvastatin acid, periplasmatic
   2-hydroxy-atorvastatin-acid / ortho-hydroxy-atorvastatin acid [cytosol] -> 2-hydroxy-atorvastatin-acid / ortho-hydroxy-atorvastatin acid [periplasm]

22. 2-hydroxy-atorvastatin-acid / ortho-hydroxy-atorvastatin acid diffusion extracellular to periplasm
   2-hydroxy-atorvastatin-acid / ortho-hydroxy-atorvastatin acid [extracellular space] <-> 2-hydroxy-atorvastatin-acid / ortho-hydroxy-atorvastatin acid [periplasm]

23. 2-hydroxy-atorvastatin-lactone-glucuronide diffusion extracellular to periplasm
   2-hydroxy-atorvastatin-lactone-glucuronide [extracellular space] <-> 2-hydroxy-atorvastatin-lactone-glucuronide [periplasm]

24. Glucuronate transport in via proton symport 2-hydroxy-atorvastatin-lactone-glucuronide, periplasmatic
   2-hydroxy-atorvastatin-lactone-glucuronide [periplasm] + proton [periplasm] -> 2-hydroxy-atorvastatin-lactone-glucuronide [cytosol] + proton [cytosol]

25. beta-glucuronidase reaction product export 2-hydroxy-atorvastatin-lactone / ortho-hydroxy-atorvastatin lactone, periplasmatic
   2-hydroxy-atorvastatin-lactone / ortho-hydroxy-atorvastatin lactone [cytosol] -> 2-hydroxy-atorvastatin-lactone / ortho-hydroxy-atorvastatin lactone [periplasm]

26. 2-hydroxy-atorvastatin-lactone / ortho-hydroxy-atorvastatin lactone diffusion extracellular to periplasm
   2-hydroxy-atorvastatin-lactone / ortho-hydroxy-atorvastatin lactone [extracellular space] <-> 2-hydroxy-atorvastatin-lactone / ortho-hydroxy-atorvastatin lactone [periplasm]

27. 2-hydroxy S-ibuprofen-glucuronide diffusion extracellular to periplasm
   2-hydroxy S-ibuprofen-glucuronide [extracellular space] <-> 2-hydroxy S-ibuprofen-glucuronide [periplasm]

28. Glucuronate transport in via proton symport (in),2-hydroxy S-ibuprofen-glucuronide, periplasmatic
   2-hydroxy S-ibuprofen-glucuronide [periplasm] + proton [periplasm] -> 2-hydroxy S-ibuprofen-glucuronide [cytosol] + proton [cytosol]

29. beta-glucuronidase reaction product export,2-hydroxy-S-ibuprofen, periplasmatic
   2-hydroxy-S-ibuprofen [cytosol] -> 2-hydroxy-S-ibuprofen [periplasm]

30. 2-hydroxy-S-ibuprofen diffusion extracellular to periplasm
   2-hydroxy-S-ibuprofen [extracellular space] <-> 2-hydroxy-S-ibuprofen [periplasm]

31. 2-Hydroxyphenylacetate diffusion extracellular to periplasm
   2-Hydroxyphenylacetate [extracellular space] <-> 2-Hydroxyphenylacetate [periplasm]

32. 2-Hydroxyphenylacetate transport in via proton symport reversible, periplasmatic
   2-Hydroxyphenylacetate [periplasm] + proton [periplasm] <-> 2-Hydroxyphenylacetate [cytosol] + proton [cytosol]

33. 2-Oxobutanoate diffusion extracellular to periplasm
   2-Oxobutanoate [extracellular space] <-> 2-Oxobutanoate [periplasm]

34. 2-Oxobutanoate transport via proton symport, reversible, periplasmatic
   2-Oxobutanoate [periplasm] + proton [periplasm] <-> 2-Oxobutanoate [cytosol] + proton [cytosol]

35. 2-Hydroxy Carbamazepine Glucuronide diffusion extracellular to periplasm
   2-Hydroxy Carbamazepine Glucuronide [extracellular space] <-> 2-Hydroxy Carbamazepine Glucuronide [periplasm]

36. Glucuronate transport in via proton symport 2-Hydroxy Carbamazepine Glucuronide, periplasmatic
   2-Hydroxy Carbamazepine Glucuronide [periplasm] + proton [periplasm] -> 2-Hydroxy Carbamazepine Glucuronide [cytosol] + proton [cytosol]

37. beta-glucuronidase reaction product export 2-Hydroxycarbamazepine, periplasmatic
   2-Hydroxycarbamazepine [cytosol] -> 2-Hydroxycarbamazepine [periplasm]

38. 2-Hydroxycarbamazepine diffusion extracellular to periplasm
   2-Hydroxycarbamazepine [extracellular space] <-> 2-Hydroxycarbamazepine [periplasm]

39. 2-Hydroxymetronidazole Glucuronide diffusion extracellular to periplasm
   2-Hydroxymetronidazole Glucuronide [extracellular space] <-> 2-Hydroxymetronidazole Glucuronide [periplasm]

40. Glucuronate transport in via proton symport 2-Hydroxymetronidazole Glucuronide, periplasmatic
   2-Hydroxymetronidazole Glucuronide [periplasm] + proton [periplasm] -> 2-Hydroxymetronidazole Glucuronide [cytosol] + proton [cytosol]

41. beta-glucuronidase reaction product export 2-Hydroxymetronidazole, periplasmatic
   2-Hydroxymetronidazole [cytosol] -> 2-Hydroxymetronidazole [periplasm]

42. 2-Hydroxymetronidazole diffusion extracellular to periplasm
   2-Hydroxymetronidazole [extracellular space] <-> 2-Hydroxymetronidazole [periplasm]

43. L-dopa diffusion extracellular to periplasm
   L-dopa [extracellular space] <-> L-dopa [periplasm]

44. L-Dopa/Dopamine antiport, periplasmatic
   L-dopa [periplasm] + Dopamine [cytosol] <-> L-dopa [cytosol] + Dopamine [periplasm]

45. Dopamine diffusion extracellular to periplasm
   Dopamine [extracellular space] <-> Dopamine [periplasm]

46. 3-hydroxy S-ibuprofen-glucuronide diffusion extracellular to periplasm
   3-hydroxy S-ibuprofen-glucuronide [extracellular space] <-> 3-hydroxy S-ibuprofen-glucuronide [periplasm]

47. Glucuronate transport in via proton symport (in),3-hydroxy S-ibuprofen-glucuronide, periplasmatic
   3-hydroxy S-ibuprofen-glucuronide [periplasm] + proton [periplasm] -> 3-hydroxy S-ibuprofen-glucuronide [cytosol] + proton [cytosol]

48. beta-glucuronidase reaction product export,3-hydroxy S-ibuprofen, periplasmatic
   3-hydroxy S-ibuprofen [cytosol] -> 3-hydroxy S-ibuprofen [periplasm]

49. 3-hydroxy S-ibuprofen diffusion extracellular to periplasm
   3-hydroxy S-ibuprofen [extracellular space] <-> 3-hydroxy S-ibuprofen [periplasm]

50. beta-glucuronidase reaction product export 3-methoxy-acetaminophen, periplasmatic
   3-methoxy-acetaminophen [cytosol] -> 3-methoxy-acetaminophen [periplasm]

51. 3-methoxy-acetaminophen diffusion extracellular to periplasm
   3-methoxy-acetaminophen [extracellular space] <-> 3-methoxy-acetaminophen [periplasm]

52. 3-Hydroxy Carbamazepine Glucuronide diffusion extracellular to periplasm
   3-Hydroxy Carbamazepine Glucuronide [extracellular space] <-> 3-Hydroxy Carbamazepine Glucuronide [periplasm]

53. Glucuronate transport in via proton symport 3-Hydroxy Carbamazepine Glucuronide, periplasmatic
   3-Hydroxy Carbamazepine Glucuronide [periplasm] + proton [periplasm] -> 3-Hydroxy Carbamazepine Glucuronide [cytosol] + proton [cytosol]

54. beta-glucuronidase reaction product export 3-Hydroxycarbamazepine, periplasmatic
   3-Hydroxycarbamazepine [cytosol] -> 3-Hydroxycarbamazepine [periplasm]

55. 3-Hydroxycarbamazepine diffusion extracellular to periplasm
   3-Hydroxycarbamazepine [extracellular space] <-> 3-Hydroxycarbamazepine [periplasm]

56. 3-Hydroxydesloratadine Glucuronide diffusion extracellular to periplasm
   3-Hydroxydesloratadine Glucuronide [extracellular space] <-> 3-Hydroxydesloratadine Glucuronide [periplasm]

57. Glucuronate transport in via proton symport 3-Hydroxydesloratadine Glucuronide, periplasmatic
   3-Hydroxydesloratadine Glucuronide [periplasm] + proton [periplasm] -> 3-Hydroxydesloratadine Glucuronide [cytosol] + proton [cytosol]

58. beta-glucuronidase reaction product export 3-Hydroxydesloratadine, periplasmatic
   3-Hydroxydesloratadine [cytosol] -> 3-Hydroxydesloratadine [periplasm]

59. 3-Hydroxydesloratadine diffusion extracellular to periplasm
   3-Hydroxydesloratadine [extracellular space] <-> 3-Hydroxydesloratadine [periplasm]

60. 3-Hydroxy N-Desethylamiodarone Glucuronide (3-Hydroxy_MDEA_Glc) (M15) diffusion extracellular to periplasm
   3-Hydroxy N-Desethylamiodarone Glucuronide (3-Hydroxy_MDEA_Glc) (M15) [extracellular space] <-> 3-Hydroxy N-Desethylamiodarone Glucuronide (3-Hydroxy_MDEA_Glc) (M15) [periplasm]

61. Glucuronate transport in via proton symport 3-Hydroxy N-Desethylamiodarone Glucuronide (3-Hydroxy_MDEA_Glc) (M15), periplasmatic
   3-Hydroxy N-Desethylamiodarone Glucuronide (3-Hydroxy_MDEA_Glc) (M15) [periplasm] + proton [periplasm] -> 3-Hydroxy N-Desethylamiodarone Glucuronide (3-Hydroxy_MDEA_Glc) (M15) [cytosol] + proton [cytosol]

62. beta-glucuronidase reaction product export 3-Hydroxy N-Desethylamiodarone (3-Hydroxy_MDEA) (M8), periplasmatic
   3-Hydroxy N-Desethylamiodarone (3-Hydroxy_MDEA) (M8) [cytosol] -> 3-Hydroxy N-Desethylamiodarone (3-Hydroxy_MDEA) (M8) [periplasm]

63. 3-Hydroxy N-Desethylamiodarone (3-Hydroxy_MDEA) (M8) diffusion extracellular to periplasm
   3-Hydroxy N-Desethylamiodarone (3-Hydroxy_MDEA) (M8) [extracellular space] <-> 3-Hydroxy N-Desethylamiodarone (3-Hydroxy_MDEA) (M8) [periplasm]

64. 3-Hydroxymorphinan O-Glucuronide diffusion extracellular to periplasm
   3-Hydroxymorphinan O-Glucuronide [extracellular space] <-> 3-Hydroxymorphinan O-Glucuronide [periplasm]

65. Glucuronate transport in via proton symport 3-Hydroxymorphinan O-Glucuronide, periplasmatic
   3-Hydroxymorphinan O-Glucuronide [periplasm] + proton [periplasm] -> 3-Hydroxymorphinan O-Glucuronide [cytosol] + proton [cytosol]

66. beta-glucuronidase reaction product export 3-Hydroxymorphinan, periplasmatic
   3-Hydroxymorphinan [cytosol] -> 3-Hydroxymorphinan [periplasm]

67. 3-Hydroxymorphinan diffusion extracellular to periplasm
   3-Hydroxymorphinan [extracellular space] <-> 3-Hydroxymorphinan [periplasm]

68. 4-Aminobutanoate diffusion extracellular to periplasm
   4-Aminobutanoate [extracellular space] <-> 4-Aminobutanoate [periplasm]

69. 4-aminobutyrate reversible transport in via proton symport, irreversible, periplasmatic
   4-Aminobutanoate [periplasm] + proton [periplasm] -> 4-Aminobutanoate [cytosol] + proton [cytosol]

70. 4-aminobutyrate/glutamate antiport, periplasmatic
   4-Aminobutanoate [cytosol] + L-glutamate [periplasm] <-> 4-Aminobutanoate [periplasm] + L-glutamate [cytosol]

71. 4-Aminobenzoate diffusion extracellular to periplasm
   4-Aminobenzoate [extracellular space] <-> 4-Aminobenzoate [periplasm]

72. 4-aminobenzoic acid transport via proton symport, periplasmatic
   4-Aminobenzoate [periplasm] + proton [periplasm] -> 4-Aminobenzoate [cytosol] + proton [cytosol]

73. 4-Dehydroxytempol 1-O-Glucuronide diffusion extracellular to periplasm
   4-Dehydroxytempol 1-O-Glucuronide [extracellular space] <-> 4-Dehydroxytempol 1-O-Glucuronide [periplasm]

74. Glucuronate transport in via proton symport 4-Dehydroxytempol 1-O-Glucuronide, periplasmatic
   4-Dehydroxytempol 1-O-Glucuronide [periplasm] + proton [periplasm] -> 4-Dehydroxytempol 1-O-Glucuronide [cytosol] + proton [cytosol]

75. beta-glucuronidase reaction product export 4-Dehydroxytempol, periplasmatic
   4-Dehydroxytempol [cytosol] -> 4-Dehydroxytempol [periplasm]

76. 4-Dehydroxytempol diffusion extracellular to periplasm
   4-Dehydroxytempol [extracellular space] <-> 4-Dehydroxytempol [periplasm]

77. 4-OH-midazolam-glucuronide diffusion extracellular to periplasm
   4-OH-midazolam-glucuronide [extracellular space] <-> 4-OH-midazolam-glucuronide [periplasm]

78. Glucuronate transport in via proton symport 4-OH-midazolam-glucuronide, periplasmatic
   4-OH-midazolam-glucuronide [periplasm] + proton [periplasm] -> 4-OH-midazolam-glucuronide [cytosol] + proton [cytosol]

79. beta-glucuronidase reaction product export 4-OH-midazolam, periplasmatic
   4-OH-midazolam [cytosol] -> 4-OH-midazolam [periplasm]

80. 4-OH-midazolam diffusion extracellular to periplasm
   4-OH-midazolam [extracellular space] <-> 4-OH-midazolam [periplasm]

81. 4-Hydroxydiclofenac Glucuronide diffusion extracellular to periplasm
   4-Hydroxydiclofenac Glucuronide [extracellular space] <-> 4-Hydroxydiclofenac Glucuronide [periplasm]

82. Glucuronate transport in via proton symport 4-Hydroxydiclofenac Glucuronide, periplasmatic
   4-Hydroxydiclofenac Glucuronide [periplasm] + proton [periplasm] -> 4-Hydroxydiclofenac Glucuronide [cytosol] + proton [cytosol]

83. beta-glucuronidase reaction product export 4-Hydroxydiclofenac, periplasmatic
   4-Hydroxydiclofenac [cytosol] -> 4-Hydroxydiclofenac [periplasm]

84. 4-Hydroxydiclofenac diffusion extracellular to periplasm
   4-Hydroxydiclofenac [extracellular space] <-> 4-Hydroxydiclofenac [periplasm]

85. 4-Hydroxybenzyl Ketoprofen Glucuronide diffusion extracellular to periplasm
   4-Hydroxybenzyl Ketoprofen Glucuronide [extracellular space] <-> 4-Hydroxybenzyl Ketoprofen Glucuronide [periplasm]

86. Glucuronate transport in via proton symport 4-Hydroxybenzyl Ketoprofen Glucuronide, periplasmatic
   4-Hydroxybenzyl Ketoprofen Glucuronide [periplasm] + proton [periplasm] -> 4-Hydroxybenzyl Ketoprofen Glucuronide [cytosol] + proton [cytosol]

87. beta-glucuronidase reaction product export 4-Hydroxybenzyl Ketoprofen, periplasmatic
   4-Hydroxybenzyl Ketoprofen [cytosol] -> 4-Hydroxybenzyl Ketoprofen [periplasm]

88. 4-Hydroxybenzyl Ketoprofen diffusion extracellular to periplasm
   4-Hydroxybenzyl Ketoprofen [extracellular space] <-> 4-Hydroxybenzyl Ketoprofen [periplasm]

89. 4-Hydroxy Levamisole Glucuronide diffusion extracellular to periplasm
   4-Hydroxy Levamisole Glucuronide [extracellular space] <-> 4-Hydroxy Levamisole Glucuronide [periplasm]

90. Glucuronate transport in via proton symport 4-Hydroxy Levamisole Glucuronide, periplasmatic
   4-Hydroxy Levamisole Glucuronide [periplasm] + proton [periplasm] -> 4-Hydroxy Levamisole Glucuronide [cytosol] + proton [cytosol]

91. beta-glucuronidase reaction product export 4-Hydroxy Levamisole (M1), periplasmatic
   4-Hydroxy Levamisole (M1) [cytosol] -> 4-Hydroxy Levamisole (M1) [periplasm]

92. 4-Hydroxy Levamisole (M1) diffusion extracellular to periplasm
   4-Hydroxy Levamisole (M1) [extracellular space] <-> 4-Hydroxy Levamisole (M1) [periplasm]

93. 4-Hydroxymethamphetamine Glucuronide diffusion extracellular to periplasm
   4-Hydroxymethamphetamine Glucuronide [extracellular space] <-> 4-Hydroxymethamphetamine Glucuronide [periplasm]

94. Glucuronate transport in via proton symport 4-Hydroxymethamphetamine Glucuronide, periplasmatic
   4-Hydroxymethamphetamine Glucuronide [periplasm] + proton [periplasm] -> 4-Hydroxymethamphetamine Glucuronide [cytosol] + proton [cytosol]

95. beta-glucuronidase reaction product export 4-Hydroxymethamphetamine, periplasmatic
   4-Hydroxymethamphetamine [cytosol] -> 4-Hydroxymethamphetamine [periplasm]

96. 4-Hydroxymethamphetamine diffusion extracellular to periplasm
   4-Hydroxymethamphetamine [extracellular space] <-> 4-Hydroxymethamphetamine [periplasm]

97. 4-Hydroxypropranolol Glucuronide diffusion extracellular to periplasm
   4-Hydroxypropranolol Glucuronide [extracellular space] <-> 4-Hydroxypropranolol Glucuronide [periplasm]

98. Glucuronate transport in via proton symport 4-Hydroxypropranolol Glucuronide, periplasmatic
   4-Hydroxypropranolol Glucuronide [periplasm] + proton [periplasm] -> 4-Hydroxypropranolol Glucuronide [cytosol] + proton [cytosol]

99. beta-glucuronidase reaction product export 4-Hydroxypropanolol, periplasmatic
   4-Hydroxypropanolol [cytosol] -> 4-Hydroxypropanolol [periplasm]

100. 4-Hydroxypropanolol diffusion extracellular to periplasm
   4-Hydroxypropanolol [extracellular space] <-> 4-Hydroxypropanolol [periplasm]

101. 4-Hydroxy Triazolam Glucuronide diffusion extracellular to periplasm
   4-Hydroxy Triazolam Glucuronide [extracellular space] <-> 4-Hydroxy Triazolam Glucuronide [periplasm]

102. Glucuronate transport in via proton symport 4-Hydroxy Triazolam Glucuronide, periplasmatic
   4-Hydroxy Triazolam Glucuronide [periplasm] + proton [periplasm] -> 4-Hydroxy Triazolam Glucuronide [cytosol] + proton [cytosol]

103. beta-glucuronidase reaction product export 4-Hydroxytriazolam, periplasmatic
   4-Hydroxytriazolam [cytosol] -> 4-Hydroxytriazolam [periplasm]

104. 4-Hydroxytriazolam diffusion extracellular to periplasm
   4-Hydroxytriazolam [extracellular space] <-> 4-Hydroxytriazolam [periplasm]

105. 4-Hydroxyvoriconazole Glucuronide diffusion extracellular to periplasm
   4-Hydroxyvoriconazole Glucuronide [extracellular space] <-> 4-Hydroxyvoriconazole Glucuronide [periplasm]

106. Glucuronate transport in via proton symport 4-Hydroxyvoriconazole Glucuronide, periplasmatic
   4-Hydroxyvoriconazole Glucuronide [periplasm] + proton [periplasm] -> 4-Hydroxyvoriconazole Glucuronide [cytosol] + proton [cytosol]

107. beta-glucuronidase reaction product export 4-Hydroxyvoriconazole, periplasmatic
   4-Hydroxyvoriconazole [cytosol] -> 4-Hydroxyvoriconazole [periplasm]

108. 4-Hydroxyvoriconazole diffusion extracellular to periplasm
   4-Hydroxyvoriconazole [extracellular space] <-> 4-Hydroxyvoriconazole [periplasm]

109. 5-aminosalicylic acid (Mesalamine) diffusion extracellular to periplasm
   5-Aminosalicylic Acid (Mesalamine) [extracellular space] <-> 5-Aminosalicylic Acid (Mesalamine) [periplasm]

110. 5-aminosalicylic acid permease, periplasmatic
   5-Aminosalicylic Acid (Mesalamine) [periplasm] <-> 5-Aminosalicylic Acid (Mesalamine) [cytosol]

111. 5-Fluorouracil diffusion extracellular to periplasm
   5-Fluorouracil [extracellular space] <-> 5-Fluorouracil [periplasm]

112. 5-Fluorouracil transport via Faciliated Diffusion, periplasmatic
   5-Fluorouracil [periplasm] <-> 5-Fluorouracil [cytosol]

113. 5-Methyltetrahydrofolate diffusion extracellular to periplasm
   5-Methyltetrahydrofolate [extracellular space] <-> 5-Methyltetrahydrofolate [periplasm]

114. 5-hydroxy-fluvastatin-glucuronide diffusion extracellular to periplasm
   5-hydroxy-fluvastatin-glucuronide [extracellular space] <-> 5-hydroxy-fluvastatin-glucuronide [periplasm]

115. Glucuronate transport in via proton symport 5-hydroxy-fluvastatin-glucuronide, periplasmatic
   5-hydroxy-fluvastatin-glucuronide [periplasm] + proton [periplasm] -> 5-hydroxy-fluvastatin-glucuronide [cytosol] + proton [cytosol]

116. beta-glucuronidase reaction product export 5-hydroxy-fluvastatin, periplasmatic
   5-hydroxy-fluvastatin [cytosol] -> 5-hydroxy-fluvastatin [periplasm]

117. 5-hydroxy-fluvastatin diffusion extracellular to periplasm
   5-hydroxy-fluvastatin [extracellular space] <-> 5-hydroxy-fluvastatin [periplasm]

118. 5-Hydroxy-Sulfapyridine-O-Glucuronide diffusion extracellular to periplasm
   5-Hydroxy-Sulfapyridine-O-Glucuronide [extracellular space] <-> 5-Hydroxy-Sulfapyridine-O-Glucuronide [periplasm]

119. Glucuronate transport in via proton symport 5-Hydroxy-Sulfapyridine-O-Glucuronide, periplasmatic
   5-Hydroxy-Sulfapyridine-O-Glucuronide [periplasm] + proton [periplasm] -> 5-Hydroxy-Sulfapyridine-O-Glucuronide [cytosol] + proton [cytosol]

120. beta-glucuronidase reaction product export 5-Hydroxy-Sulfapyridine, periplasmatic
   5-Hydroxy-Sulfapyridine [cytosol] -> 5-Hydroxy-Sulfapyridine [periplasm]

121. 5-Hydroxy-Sulfapyridine diffusion extracellular to periplasm
   5-Hydroxy-Sulfapyridine [extracellular space] <-> 5-Hydroxy-Sulfapyridine [periplasm]

122. 6-beta-OH-gliclazide-glucuronide diffusion extracellular to periplasm
   6-beta-OH-gliclazide-glucuronide [extracellular space] <-> 6-beta-OH-gliclazide-glucuronide [periplasm]

123. Glucuronate transport in via proton symport 6-beta-OH-gliclazide-glucuronide, periplasmatic
   6-beta-OH-gliclazide-glucuronide [periplasm] + proton [periplasm] -> 6-beta-OH-gliclazide-glucuronide [cytosol] + proton [cytosol]

124. beta-glucuronidase reaction product export 6-beta-OH-gliclazide, periplasmatic
   6-beta-OH-gliclazide [cytosol] -> 6-beta-OH-gliclazide [periplasm]

125. 6-beta-OH-gliclazide diffusion extracellular to periplasm
   6-beta-OH-gliclazide [extracellular space] <-> 6-beta-OH-gliclazide [periplasm]

126. 6-hydroxy-fluvastatin-glucuronide diffusion extracellular to periplasm
   6-hydroxy-fluvastatin-glucuronide [extracellular space] <-> 6-hydroxy-fluvastatin-glucuronide [periplasm]

127. Glucuronate transport in via proton symport 6-hydroxy-fluvastatin-glucuronide, periplasmatic
   6-hydroxy-fluvastatin-glucuronide [periplasm] + proton [periplasm] -> 6-hydroxy-fluvastatin-glucuronide [cytosol] + proton [cytosol]

128. beta-glucuronidase reaction product export 6-hydroxy-fluvastatin, periplasmatic
   6-hydroxy-fluvastatin [cytosol] -> 6-hydroxy-fluvastatin [periplasm]

129. 6-hydroxy-fluvastatin diffusion extracellular to periplasm
   6-hydroxy-fluvastatin [extracellular space] <-> 6-hydroxy-fluvastatin [periplasm]

130. 7-beta-OH-gliclazide-glucuronide diffusion extracellular to periplasm
   7-beta-OH-gliclazide-glucuronide [extracellular space] <-> 7-beta-OH-gliclazide-glucuronide [periplasm]

131. Glucuronate transport in via proton symport (in),7-beta-OH-gliclazide-glucuronide, periplasmatic
   7-beta-OH-gliclazide-glucuronide [periplasm] + proton [periplasm] -> 7-beta-OH-gliclazide-glucuronide [cytosol] + proton [cytosol]

132. beta-glucuronidase reaction product export,7-beta-OH-gliclazide, periplasmatic
   7-beta-OH-gliclazide [cytosol] -> 7-beta-OH-gliclazide [periplasm]

133. 7-beta-OH-gliclazide diffusion extracellular to periplasm
   7-beta-OH-gliclazide [extracellular space] <-> 7-beta-OH-gliclazide [periplasm]

134. 7-Dehydrochenodeoxycholate diffusion extracellular to periplasm
   7-Dehydrochenodeoxycholate [extracellular space] <-> 7-Dehydrochenodeoxycholate [periplasm]

135. 3alpha,12alpha-Dihydroxy-7-oxo-5beta-cholanate diffusion extracellular to periplasm
   3alpha,12alpha-Dihydroxy-7-oxo-5beta-cholanate [extracellular space] <-> 3alpha,12alpha-Dihydroxy-7-oxo-5beta-cholanate [periplasm]

136. Bile acid transport, 7-Dehydrocholate, periplasmatic
   3alpha,12alpha-Dihydroxy-7-oxo-5beta-cholanate [periplasm] + proton [periplasm] <-> 3alpha,12alpha-Dihydroxy-7-oxo-5beta-cholanate [cytosol] + proton [cytosol]

137. 7-hydroxy-Efavirenz Glucuronide diffusion extracellular to periplasm
   7-hydroxy-Efavirenz Glucuronide [extracellular space] <-> 7-hydroxy-Efavirenz Glucuronide [periplasm]

138. Glucuronate transport in via proton symport 7-hydroxy-Efavirenz Glucuronide, periplasmatic
   7-hydroxy-Efavirenz Glucuronide [periplasm] + proton [periplasm] -> 7-hydroxy-Efavirenz Glucuronide [cytosol] + proton [cytosol]

139. beta-glucuronidase reaction product export 7-hydroxy-Efavirenz, periplasmatic
   7-hydroxy-Efavirenz [cytosol] -> 7-hydroxy-Efavirenz [periplasm]

140. 7-hydroxy-Efavirenz diffusion extracellular to periplasm
   7-hydroxy-Efavirenz [extracellular space] <-> 7-hydroxy-Efavirenz [periplasm]

141. 8,14-Dihydroxyefavirenz Glucuronide diffusion extracellular to periplasm
   8,14-Dihydroxyefavirenz Glucuronide [extracellular space] <-> 8,14-Dihydroxyefavirenz Glucuronide [periplasm]

142. Glucuronate transport in via proton symport 8 14-Dihydroxyefavirenz Glucuronide, periplasmatic
   8,14-Dihydroxyefavirenz Glucuronide [periplasm] + proton [periplasm] -> 8,14-Dihydroxyefavirenz Glucuronide [cytosol] + proton [cytosol]

143. beta-glucuronidase reaction product export 8 14-Dihydroxyefavirenz, periplasmatic
   8,14-Dihydroxyefavirenz [cytosol] -> 8,14-Dihydroxyefavirenz [periplasm]

144. 8,14-Dihydroxyefavirenz diffusion extracellular to periplasm
   8,14-Dihydroxyefavirenz [extracellular space] <-> 8,14-Dihydroxyefavirenz [periplasm]

145. 8-hydroxy-Efavirenz Glucuronide diffusion extracellular to periplasm
   8-hydroxy-Efavirenz Glucuronide [extracellular space] <-> 8-hydroxy-Efavirenz Glucuronide [periplasm]

146. Glucuronate transport in via proton symport 8-hydroxy-Efavirenz Glucuronide, periplasmatic
   8-hydroxy-Efavirenz Glucuronide [periplasm] + proton [periplasm] -> 8-hydroxy-Efavirenz Glucuronide [cytosol] + proton [cytosol]

147. beta-glucuronidase reaction product export 8-hydroxy-Efavirenz, periplasmatic
   8-hydroxy-Efavirenz [cytosol] -> 8-hydroxy-Efavirenz [periplasm]

148. 8-hydroxy-Efavirenz diffusion extracellular to periplasm
   8-hydroxy-Efavirenz [extracellular space] <-> 8-hydroxy-Efavirenz [periplasm]

149. N-Acetyl-5-Aminosalicylic Acid permease, periplasmatic
   N-Acetyl-5-Aminosalicylic Acid [cytosol] <-> N-Acetyl-5-Aminosalicylic Acid [periplasm]

150. N-Acetyl-5-Aminosalicylic Acid diffusion extracellular to periplasm
   N-Acetyl-5-Aminosalicylic Acid [extracellular space] <-> N-Acetyl-5-Aminosalicylic Acid [periplasm]

151. acetoacetate diffusion extracellular to periplasm
   Acetoacetate [extracellular space] <-> Acetoacetate [periplasm]

152. Acetoacetate Transport via Proton Symport, periplasmatic
   Acetoacetate [periplasm] + proton [periplasm] <-> Acetoacetate [cytosol] + proton [cytosol]

153. acetaldehyde diffusion extracellular to periplasm
   Acetaldehyde [extracellular space] <-> Acetaldehyde [periplasm]

154. Acetaldehyde Reversible Transport, periplasmatic
   Acetaldehyde [periplasm] <-> Acetaldehyde [cytosol]

155. N-acetyl-D-glucosamine diffusion extracellular to periplasm
   N-acetyl-D-glucosamine [extracellular space] <-> N-acetyl-D-glucosamine [periplasm]

156. N-Acetyl-D-glucosamine transport via PEP:Pyr PTS, periplasmatic
   N-acetyl-D-glucosamine [periplasm] + Phosphoenolpyruvate [cytosol] -> N-acetyl-D-glucosamine 6-phosphate(2-) [cytosol] + Pyruvate [cytosol]

157. N-Acetylisoniazid permease, periplasmatic
   N-Acetylisoniazid [cytosol] <-> N-Acetylisoniazid [periplasm]

158. N-Acetylisoniazid diffusion extracellular to periplasm
   N-Acetylisoniazid [extracellular space] <-> N-Acetylisoniazid [periplasm]

159. Acetaminophen glucuronide diffusion extracellular to periplasm
   Acetaminophen glucuronide [extracellular space] <-> Acetaminophen glucuronide [periplasm]

160. Glucuronate transport in via proton symport Acetaminophen glucuronide, periplasmatic
   Acetaminophen glucuronide [periplasm] + proton [periplasm] -> Acetaminophen glucuronide [cytosol] + proton [cytosol]

161. Acetaminophen Glucuronide diffusion extracellular to periplasm
   Acetaminophen Glucuronide [extracellular space] <-> Acetaminophen Glucuronide [periplasm]

162. Glucuronate transport in via proton symport Acetaminophen Glucuronide, periplasmatic
   Acetaminophen Glucuronide [periplasm] + proton [periplasm] -> Acetaminophen Glucuronide [cytosol] + proton [cytosol]

163. beta-glucuronidase reaction product export Acetaminophen, periplasmatic
   acetaminophen/ paracetamol [cytosol] -> acetaminophen/ paracetamol [periplasm]

164. acetaminophen/ paracetamol diffusion extracellular to periplasm
   acetaminophen/ paracetamol [extracellular space] <-> acetaminophen/ paracetamol [periplasm]

165. Acetyl 4-Aminobenzoylglycine Glucuronide diffusion extracellular to periplasm
   Acetyl 4-Aminobenzoylglycine Glucuronide [extracellular space] <-> Acetyl 4-Aminobenzoylglycine Glucuronide [periplasm]

166. Glucuronate transport in via proton symport Acetyl 4-Aminobenzoylglycine Glucuronide, periplasmatic
   Acetyl 4-Aminobenzoylglycine Glucuronide [periplasm] + proton [periplasm] -> Acetyl 4-Aminobenzoylglycine Glucuronide [cytosol] + proton [cytosol]

167. beta-glucuronidase reaction product export Acetyl 4-Aminobenzoylglycine, periplasmatic
   Acetyl 4-Aminobenzoylglycine [cytosol] -> Acetyl 4-Aminobenzoylglycine [periplasm]

168. Acetyl 4-Aminobenzoylglycine diffusion extracellular to periplasm
   Acetyl 4-Aminobenzoylglycine [extracellular space] <-> Acetyl 4-Aminobenzoylglycine [periplasm]

169. acetate diffusion extracellular to periplasm
   Acetate [extracellular space] <-> Acetate [periplasm]

170. acetate transporter, periplasmatic
   Acetate [periplasm] <-> Acetate [cytosol]

171. Adenosine diffusion extracellular to periplasm
   Adenosine [extracellular space] <-> Adenosine [periplasm]

172. Adenosine Transport Cnt3, periplasmatic
   Adenosine [periplasm] + proton [periplasm] <-> Adenosine [cytosol] + proton [cytosol]

173. Adenosylcobalamin diffusion extracellular to periplasm
   Adenosylcobalamin [extracellular space] <-> Adenosylcobalamin [periplasm]

174. Adenosylcobalamin transport via ABC system, periplasmatic
   Adenosylcobalamin [periplasm] + ATP [cytosol] + Water [cytosol] -> Adenosylcobalamin [cytosol] + ADP [cytosol] + proton [cytosol] + hydrogenphosphate [cytosol]

175. Release of B12 by SIMPle Diffusion, periplasmatic
   Adenosylcobalamin [cytosol] -> Adenosylcobalamin [periplasm]

176. 2-Oxoglutarate diffusion extracellular to periplasm
   2-Oxoglutarate [extracellular space] <-> 2-Oxoglutarate [periplasm]

177. 2-oxoglutarate reversible transport via symport, periplasmatic
   2-Oxoglutarate [periplasm] + proton [periplasm] <-> 2-Oxoglutarate [cytosol] + proton [cytosol]

178. L-alanyl-L-aspartate diffusion extracellular to periplasm
   L-alanyl-L-aspartate [extracellular space] <-> L-alanyl-L-aspartate [periplasm]

179. L-alanyl-L-aspartate transport via ABC system, periplasmatic
   L-alanyl-L-aspartate [periplasm] + ATP [cytosol] + Water [cytosol] -> ADP [cytosol] + L-alanyl-L-aspartate [cytosol] + proton [cytosol] + hydrogenphosphate [cytosol]

Subsystem: Transport, periplasmatic